Cell Envelope Biosynthesis in Bacillus smithii DSM 4216
Subsystem of EMBL GEMs Bacillus smithii DSM 4216, a genome-scale metabolic model of Bacillus smithii DSM 4216. It holds 70 reactions and 30 genes.
The model file names no subsystems; reactions are grouped by the subsystem or pathway that their identifiers have in BiGG, VMH, KEGG or MetaCyc, so a group may be only a fragment of its pathway.

- (R)-3-Hydroxydecanoyl-[acyl-carrier protein] → H2O + Trans-Dec-2-enoyl-[acyl-carrier protein] in the cytosol. 3-hydroxyacyl-[acyl-carrier-protein] dehydratase (n-C10:0) (EC 4.2.1.59), no gene assigned.
- H+ + NADH + Trans-Dec-2-enoyl-[acyl-carrier protein] → Decanoyl-ACP (n-C10:0ACP) + NAD+ in the cytosol. Enoyl-[acyl-carrier-protein] reductase (NADH) (n-C10:0) (EC 2.3.1.-), encoded by BSM4216_RS05830 [WP_048623068_1].
- Decanoyl-ACP (n-C10:0ACP) + H+ + Malonyl-[acyl-carrier protein] → 3-Oxododecanoyl-[acyl-carrier protein] + Acyl carrier protein + CO2 in the cytosol. 3-oxoacyl-[acyl-carrier-protein] synthase (n-C12:0) (EC 2.3.1.86), no gene assigned.
- 3-Oxododecanoyl-[acyl-carrier protein] + H+ + NADPH ⇌ (R)-3-Hydroxydodecanoyl-[acyl-carrier protein] + NADP+ in the cytosol. 3-oxoacyl-[acyl-carrier-protein] reductase (n-C12:0) (EC 2.3.1.86), encoded by BSM4216_RS06840 [WP_048623205_1] or BSM4216_RS07450 [WP_048623296_1] or BSM4216_RS09080 [WP_048624469_1].
- (R)-3-Hydroxydodecanoyl-[acyl-carrier protein] → H2O + Trans-Dodec-2-enoyl-[acyl-carrier protein] in the cytosol. 3-hydroxyacyl-[acyl-carrier-protein] dehydratase (n-C12:0) (EC 4.2.1.59), no gene assigned.
- H+ + NADH + Trans-Dodec-2-enoyl-[acyl-carrier protein] → Dodecanoyl-ACP (n-C12:0ACP) + NAD+ in the cytosol. Enoyl-[acyl-carrier-protein] reductase (NADH) (n-C12:0) (EC 2.3.1.-), encoded by BSM4216_RS05830 [WP_048623068_1].
- Acyl carrier protein + ATP + Tetradecanoate (n-C14:0) → AMP + Myristoyl-ACP (n-C14:0ACP) + Diphosphate in the cytosol. Acyl-[acyl-carrier-protein] synthetase (n-C14:0) (EC 6.2.1.20), no gene assigned.
- H+ + Malonyl-[acyl-carrier protein] + Myristoyl-ACP (n-C14:0ACP) → 3-Oxohexadecanoyl-[acyl-carrier protein] + Acyl carrier protein + CO2 in the cytosol. 3-oxoacyl-[acyl-carrier-protein] synthase (n-C16:0) (EC 2.3.1.86), no gene assigned.
- 3-Oxohexadecanoyl-[acyl-carrier protein] + H+ + NADPH ⇌ R-3-hydroxypalmitoyl-[acyl-carrier protein] + NADP+ in the cytosol. 3-oxoacyl-[acyl-carrier-protein] reductase (n-C16:0) (EC 2.3.1.86), encoded by BSM4216_RS06840 [WP_048623205_1] or BSM4216_RS07450 [WP_048623296_1] or BSM4216_RS09080 [WP_048624469_1].
- R-3-hydroxypalmitoyl-[acyl-carrier protein] → H2O + Trans-Hexadec-2-enoyl-[acyl-carrier protein] in the cytosol. 3-hydroxyacyl-[acyl-carrier-protein] dehydratase (n-C16:0) (EC 4.2.1.59), no gene assigned.
- H+ + NADH + Trans-Hexadec-2-enoyl-[acyl-carrier protein] → NAD+ + Palmitoyl-ACP (n-C16:0ACP) in the cytosol. Enoyl-[acyl-carrier-protein] reductase (NADH) (n-C16:0) (EC 1.3.1.9), encoded by BSM4216_RS05830 [WP_048623068_1].
- H+ + Malonyl-[acyl-carrier protein] + Palmitoyl-ACP (n-C16:0ACP) → 3-Oxooctadecanoyl-[acyl-carrier protein] + Acyl carrier protein + CO2 in the cytosol. 3-oxoacyl-[acyl-carrier-protein] synthase (n-C18:0) (EC 2.3.1.41), no gene assigned.
- 3-Oxooctadecanoyl-[acyl-carrier protein] + H+ + NADPH ⇌ (R)-3-Hydroxyoctadecanoyl-[acyl-carrier protein] + NADP+ in the cytosol. 3-oxoacyl-[acyl-carrier-protein] reductase (n-C18:0) (EC 1.1.1.100), encoded by BSM4216_RS06840 [WP_048623205_1] or BSM4216_RS07450 [WP_048623296_1] or BSM4216_RS09080 [WP_048624469_1].
- (R)-3-Hydroxyoctadecanoyl-[acyl-carrier protein] → H2O + Trans-octadec-2-enoyl-[acyl-carrier protein] in the cytosol. 3-hydroxyacyl-[acyl-carrier-protein] dehydratase (n-C18:0) (EC 4.2.1.61), no gene assigned.
- H+ + NADH + Trans-octadec-2-enoyl-[acyl-carrier protein] → NAD+ + Octadecanoyl-ACP (n-C18:0ACP) in the cytosol. Enoyl-[acyl-carrier-protein] reductase (NADH) (n-C18:0) (EC 1.3.1.9), encoded by BSM4216_RS05830 [WP_048623068_1].
- Acyl carrier protein + ATP + Tetradecenoate (n-C14:1) → AMP + Diphosphate + Cis-tetradec-7-enoyl-[acyl-carrier protein] (n-C14:1) in the cytosol. Acyl-[acyl-carrier-protein] synthetase  (n-C14:1) (EC 6.2.1.20), no gene assigned.
- H+ + Malonyl-[acyl-carrier protein] + Cis-tetradec-7-enoyl-[acyl-carrier protein] (n-C14:1) → 3-oxo-cis-palm-9-eoyl-[acyl-carrier protein] + Acyl carrier protein + CO2 in the cytosol. 3-oxoacyl-[acyl-carrier-protein] synthase (n-C16:1) (EC 2.3.1.41), no gene assigned.
- 3-oxo-cis-palm-9-eoyl-[acyl-carrier protein] + H+ + NADPH → (R)-3-hydroxy-cis-palm-9-eoyl-[acyl-carrier protein] + NADP+ in the cytosol. 3-oxoacyl-[acyl-carrier-protein] reductase (n-C16:1) (EC 1.1.1.100), encoded by BSM4216_RS06840 [WP_048623205_1] or BSM4216_RS07450 [WP_048623296_1] or BSM4216_RS09080 [WP_048624469_1].
- (R)-3-hydroxy-cis-palm-9-eoyl-[acyl-carrier protein] → H2O + Trans-3-cis-9-palmitoleoyl-[acyl-carrier protein] in the cytosol. 3-hydroxyacyl-[acyl-carrier-protein] dehydratase (n-C16:1) (EC 4.2.1.61), no gene assigned.
- H+ + NADH + Trans-3-cis-9-palmitoleoyl-[acyl-carrier protein] → Cis-hexadec-9-enoyl-[acyl-carrier protein] (n-C16:1) + NAD+ in the cytosol. Enoyl-[acyl-carrier-protein] reductase (NADH) (n-C16:1) (EC 1.3.1.9), encoded by BSM4216_RS05830 [WP_048623068_1].
- H+ + Cis-hexadec-9-enoyl-[acyl-carrier protein] (n-C16:1) + Malonyl-[acyl-carrier protein] → 3-oxo-cis-vacc-11-enoyl-[acyl-carrier protein] + Acyl carrier protein + CO2 in the cytosol. 3-oxoacyl-[acyl-carrier-protein] synthase (n-C18:1) (EC 2.3.1.179), no gene assigned.
- 3-oxo-cis-vacc-11-enoyl-[acyl-carrier protein] + H+ + NADPH → (R)-3-hydroxy-cis-vacc-11-enoyl-[acyl-carrier protein] + NADP+ in the cytosol. 3-oxoacyl-[acyl-carrier-protein] reductase (n-C18:1) (EC 1.1.1.100), encoded by BSM4216_RS06840 [WP_048623205_1] or BSM4216_RS07450 [WP_048623296_1] or BSM4216_RS09080 [WP_048624469_1].
- (R)-3-hydroxy-cis-vacc-11-enoyl-[acyl-carrier protein] → H2O + Trans-3-cis-11-vacceoyl-[acyl-carrier protein] in the cytosol. 3-hydroxyacyl-[acyl-carrier-protein] dehydratase (n-C18:1) (EC 4.2.1.61), no gene assigned.
- H+ + NADH + Trans-3-cis-11-vacceoyl-[acyl-carrier protein] → NAD+ + Cis-octadec-11-enoyl-[acyl-carrier protein] (n-C18:1) in the cytosol. Enoyl-[acyl-carrier-protein] reductase (NADH) (n-C18:1) (EC 1.3.1.9), encoded by BSM4216_RS05830 [WP_048623068_1].
- Acyl carrier protein + ATP + Hexadecanoate (n-C16:0) → AMP + Palmitoyl-ACP (n-C16:0ACP) + Diphosphate in the cytosol. Acyl-[acyl-carrier-protein] synthetase  (n-C16:0) (EC 6.2.1.20), no gene assigned.
- Acyl carrier protein + ATP + Hexadecenoate (n-C16:1) → AMP + Cis-hexadec-9-enoyl-[acyl-carrier protein] (n-C16:1) + Diphosphate in the cytosol. Acyl-[acyl-carrier-protein] synthetase  (n-C16:1), no gene assigned.
- Acyl carrier protein + ATP + Octadecenoate (n-C18:1) → AMP + Cis-octadec-11-enoyl-[acyl-carrier protein] (n-C18:1) + Diphosphate in the cytosol. Acyl-[acyl-carrier-protein] synthetase  (n-C18:1), no gene assigned.
- Acyl carrier protein + ATP + Octadecanoate (n-C18:0) → AMP + Octadecanoyl-ACP (n-C18:0ACP) + Diphosphate in the cytosol. Acyl-[acyl-carrier-protein] synthetase  (n-C18:0) (EC 6.2.1.20), no gene assigned.
- (R)-3-Hydroxytetradecanoyl-[acyl-carrier protein] → H2O + Trans-Tetradec-2-enoyl-[acyl-carrier protein] in the cytosol. 3-hydroxyacyl-[acyl-carrier-protein] dehydratase (n-C14:0) (EC 4.2.1.59), no gene assigned.
- H+ + NADH + Trans-Tetradec-2-enoyl-[acyl-carrier protein] → Myristoyl-ACP (n-C14:0ACP) + NAD+ in the cytosol. Enoyl-[acyl-carrier-protein] reductase (NADH) (n-C14:0) (EC 2.3.1.-), encoded by BSM4216_RS05830 [WP_048623068_1].
- 2 D-Alanine + ATP ⇌ ADP + D-Alanyl-D-alanine + H+ + Phosphate in the cytosol. D-alanine-D-alanine ligase (reversible) (EC 6.3.2.4), encoded by BSM4216_RS14460 [WP_048624157_1].
- D-Alanyl-D-alanine + ATP + UDP-N-acetylmuramoyl-L-alanyl-D-gamma-glutamyl-meso-2,6-diaminopimelate → ADP + H+ + Phosphate + UDP-N-acetylmuramoyl-L-alanyl-D-glutamyl-meso-2,6-diaminopimeloyl-D-alanyl-D-alanine in the cytosol. UDP-N-acetylmuramoyl-L-alanyl-D-glutamyl-meso-2,6-diaminopimeloyl-D-alanyl-D-alanine synthetase (EC 6.3.2.10), encoded by BSM4216_RS14455 [WP_048624156_1].
- Undecaprenyl phosphate + UDP-N-acetylmuramoyl-L-alanyl-D-glutamyl-meso-2,6-diaminopimeloyl-D-alanyl-D-alanine → Undecaprenyl-diphospho-N-acetylmuramoyl-L-alanyl-D-glutamyl-meso-2,6-diaminopimeloyl-D-alanyl-D-alanine + UMP in the cytosol. Phospho-N-acetylmuramoyl-pentapeptide-transferase (meso-2,6-diaminopimelate) (EC 2.7.8.13), encoded by mraY [WP_048623102_1].
- UDP-N-acetyl-D-glucosamine + Undecaprenyl-diphospho-N-acetylmuramoyl-L-alanyl-D-glutamyl-meso-2,6-diaminopimeloyl-D-alanyl-D-alanine → H+ + Undecaprenyl-diphospho-N-acetylmuramoyl-(N-acetylglucosamine)-L-ala-D-glu-meso-2,6-diaminopimeloyl-D-ala-D-ala + UDP in the cytosol. UDP-N-acetylglucosamine-N-acetylmuramyl-(pentapeptide)pyrophosphoryl-undecaprenol N-acetylglucosamine transferase (EC 2.4.1.227), encoded by murG [WP_048623104_1] or BSM4216_RS13270 [WP_048624002_1].
- Ethanolamine → Acetaldehyde + Ammonium in the cytosol. Ethanolamine ammonia-lyase (EC 4.3.1.7), encoded by eutC [WP_048623592_1] and BSM4216_RS09775 [WP_048623593_1].
- ATP [cytosol] + CoA [cytosol] + Dodecanoate (n-C12:0) [periplasm] + H+ [periplasm] → AMP [cytosol] + Dodecanoyl-CoA (n-C12:0CoA) [cytosol] + H+ [cytosol] + Diphosphate [cytosol]. Fatty-acid-CoA ligase (dodecanoate transport via vectoral Co-A coupling), encoded by BSM4216_RS06800 [WP_048623199_1].
- ATP [cytosol] + CoA [cytosol] + H+ [periplasm] + Tetradecanoate (n-C14:0) [periplasm] → AMP [cytosol] + H+ [cytosol] + Diphosphate [cytosol] + Tetradecanoyl-CoA (n-C14:0CoA) [cytosol]. Fatty-acid-CoA ligase (tetradecanoate transport via vectoral Co-A coupling), encoded by BSM4216_RS06800 [WP_048623199_1].
- H2O + Tetradecanoyl-CoA (n-C14:0CoA) → CoA + H+ + Tetradecanoate (n-C14:0) in the cytosol. Fatty-acid-CoA thioesterase (tetradecanoate) (EC 3.1.2.2), encoded by BSM4216_RS03105 [WP_048622707_1].
- ATP [cytosol] + CoA [cytosol] + H+ [periplasm] + Tetradecenoate (n-C14:1) [periplasm] → AMP [cytosol] + H+ [cytosol] + Diphosphate [cytosol] + Tetradecenoyl-CoA (n-C14:1CoA) [cytosol]. Fatty-acid-CoA ligase (tetradecenoate transport via vectoral Co-A coupling), encoded by BSM4216_RS06800 [WP_048623199_1].
- ATP [cytosol] + CoA [cytosol] + H+ [periplasm] + Hexadecanoate (n-C16:0) [periplasm] → AMP [cytosol] + H+ [cytosol] + Palmitoyl-CoA (n-C16:0CoA) [cytosol] + Diphosphate [cytosol]. Fatty-acid-CoA ligase (hexadecanoate transport via vectoral Co-A coupling), encoded by BSM4216_RS06800 [WP_048623199_1].
- H2O + Palmitoyl-CoA (n-C16:0CoA) → CoA + H+ + Hexadecanoate (n-C16:0) in the cytosol. Fatty-acid-CoA thioesterase (hexadecanoate) (EC 3.1.2.22), encoded by BSM4216_RS03105 [WP_048622707_1].
- ATP [cytosol] + CoA [cytosol] + H+ [periplasm] + Hexadecenoate (n-C16:1) [periplasm] → AMP [cytosol] + H+ [cytosol] + Hexadecenoyl-CoA (n-C16:1CoA) [cytosol] + Diphosphate [cytosol]. Fatty-acid-CoA ligase (hexadecenoate transport via vectoral Co-A coupling), encoded by BSM4216_RS06800 [WP_048623199_1].
- H2O + Hexadecenoyl-CoA (n-C16:1CoA) → CoA + H+ + Hexadecenoate (n-C16:1) in the cytosol. Fatty-acid-CoA thioesterase (hexadecenoate), encoded by BSM4216_RS03105 [WP_048622707_1].
- ATP [cytosol] + CoA [cytosol] + H+ [periplasm] + Octadecanoate (n-C18:0) [periplasm] → AMP [cytosol] + H+ [cytosol] + Diphosphate [cytosol] + Stearoyl-CoA (n-C18:0CoA) [cytosol]. Fatty-acid-CoA ligase (octadecanoate transport via vectoral Co-A coupling), encoded by BSM4216_RS06800 [WP_048623199_1].
- ATP [cytosol] + CoA [cytosol] + H+ [periplasm] + Octadecenoate (n-C18:1) [periplasm] → AMP [cytosol] + H+ [cytosol] + Octadecenoyl-CoA (n-C18:1CoA) [cytosol] + Diphosphate [cytosol]. Fatty-acid-CoA ligase (octadecenoate transport via vectoral Co-A coupling), encoded by BSM4216_RS06800 [WP_048623199_1].
- ATP [cytosol] + CoA [cytosol] + H+ [periplasm] + Hexanoate (n-C6:0) [periplasm] → AMP [cytosol] + H+ [cytosol] + Hexanoyl-CoA (n-C6:0CoA) [cytosol] + Diphosphate [cytosol]. Fatty-acid-CoA ligase (hexanoate transport via vectoral Co-A coupling), encoded by BSM4216_RS06800 [WP_048623199_1].
- Acetyl-CoA + D-Glucosamine 1-phosphate → N-Acetyl-D-glucosamine 1-phosphate + CoA + H+ in the cytosol. Glucosamine-1-phosphate N-acetyltransferase (EC 2.3.1.157), encoded by glmU [WP_048622334_1].
- N-Acetyl-D-glucosamine 1-phosphate + H+ + UTP → Diphosphate + UDP-N-acetyl-D-glucosamine in the cytosol. UDP-N-acetylglucosamine diphosphorylase (EC 2.7.7.23), encoded by glmU [WP_048622334_1].
- Phosphoenolpyruvate + UDP-N-acetyl-D-glucosamine → Phosphate + UDP-N-acetyl-3-O-(1-carboxyvinyl)-D-glucosamine in the cytosol. UDP-N-acetylglucosamine 1-carboxyvinyltransferase (EC 2.5.1.7), encoded by BSM4216_RS15115 [WP_003353367_1] or murA [WP_048624229_1].
- H+ + NADPH + UDP-N-acetyl-3-O-(1-carboxyvinyl)-D-glucosamine → NADP+ + UDP-N-acetylmuramate in the cytosol. UDP-N-acetylenolpyruvoylglucosamine reductase (EC 1.3.1.98), encoded by WP_082142344.1.
- L-Alanine + ATP + UDP-N-acetylmuramate → ADP + H+ + Phosphate + UDP-N-acetylmuramoyl-L-alanine in the cytosol. UDP-N-acetylmuramoyl-L-alanine synthetase (EC 6.3.2.8), encoded by murC [WP_003355686_1].
- ATP + D-Glutamate + UDP-N-acetylmuramoyl-L-alanine → ADP + H+ + Phosphate + UDP-N-acetylmuramoyl-L-alanyl-D-glutamate in the cytosol. UDP-N-acetylmuramoyl-L-alanyl-D-glutamate synthetase (EC 6.3.2.9), encoded by murD [WP_048623103_1].
- Meso-2,6-Diaminoheptanedioate + ATP + UDP-N-acetylmuramoyl-L-alanyl-D-glutamate → ADP + H+ + Phosphate + UDP-N-acetylmuramoyl-L-alanyl-D-gamma-glutamyl-meso-2,6-diaminopimelate in the cytosol. UDP-N-acetylmuramoyl-L-alanyl-D-glutamyl-meso-2,6-diaminopimelate synthetase (EC 6.3.2.13), encoded by BSM4216_RS06085 [WP_048623100_1].
- D-Glucose 1-phosphate + H+ + UTP → Diphosphate + UDPglucose in the cytosol. UTP-glucose-1-phosphate uridylyltransferase (irreversible) (EC 2.7.7.9), encoded by galU [WP_003353929_1] or galU [WP_048622994_1] or galU [WP_048623455_1].
- H2O + 2 NAD+ + UDPglucose → 3 H+ + 2 NADH + UDP-D-glucuronate in the cytosol. UDPglucose 6-dehydrogenase (EC 1.1.1.22), encoded by WP_048623454.1.
- D-Fructose 6-phosphate + L-Glutamine → D-Glucosamine 6-phosphate + L-Glutamate in the cytosol. Glutamine-fructose-6-phosphate transaminase (EC 2.6.1.16), encoded by glmS [WP_048622397_1].
- D-Glucosamine 1-phosphate ⇌ D-Glucosamine 6-phosphate in the cytosol. Phosphoglucosamine mutase (EC 5.4.2.10), encoded by glmM [WP_048622396_1].
- D-Glutamate ⇌ L-Glutamate in the cytosol. Glutamate racemase (EC 5.1.1.3), encoded by racE [WP_048624508_1].
- H2O + Two linked disacharide pentapeptide and tripeptide murein units (uncrosslinked, middle of chain) → D-Alanine + Two linked disacharide tetrapeptide and tripeptide murein units (uncrosslinked, middle of chain) in the extracellular space. Murein D,D-carboxypeptidase (murein5p3p) (periplasm) (EC 3.4.16.4), encoded by BSM4216_RS09885 [WP_048623610_1].
- H2O + 1D-myo-Inositol 1-phosphate → Myo-Inositol + Phosphate in the cytosol. Myo-inositol 1-phosphatase (EC 3.1.3.25), encoded by BSM4216_RS05855 [WP_003354422_1].
- 2 Undecaprenyl-diphospho-N-acetylmuramoyl-(N-acetylglucosamine)-L-ala-D-glu-meso-2,6-diaminopimeloyl-D-ala-D-ala → 2 H+ + Two linked disacharide pentapeptide murein units (uncrosslinked, middle of chain) + 2 Undecaprenyl diphosphate in the extracellular space. Murein polymerizing transglycosylase, encoded by BSM4216_RS09420 [WP_048623543_1].
- Two linked disacharide pentapeptide murein units (uncrosslinked, middle of chain) → D-Alanine + Two disacharide linked murein units, pentapeptide crosslinked tetrapeptide (A2pm->D-ala) (middle of chain) in the extracellular space. Murein crosslinking transpeptidase 1A:(A2pm->D-ala) (periplasm), encoded by BSM4216_RS09420 [WP_048623543_1].
- H2O + Two disacharide linked murein units, pentapeptide crosslinked tetrapeptide (A2pm->D-ala) (middle of chain) → D-Alanine + Two disacharide linked murein units, tetrapeptide corsslinked tetrapeptide (A2pm->D-ala) (middle of chain) in the extracellular space. Murein D,D-carboxypeptidase (murein5px4p) (periplasm) (EC 3.4.16.4), encoded by BSM4216_RS09885 [WP_048623610_1].
- Two linked disacharide pentapeptide murein units (uncrosslinked, middle of chain) → D-Alanyl-D-alanine + Two disacharide linked murein units, pentapeptide corsslinked tripeptide (A2pm->A2pm) (middle of chain) in the extracellular space. Murein crosslinking transpeptidase 1B:(A2pm->A2pm) (periplasm), encoded by BSM4216_RS09420 [WP_048623543_1].
- H2O + Two linked disacharide pentapeptide murein units (uncrosslinked, middle of chain) → D-Alanine + Two linked disacharide pentapeptide and tetrapeptide murein units (uncrosslinked, middle of chain) in the extracellular space. Murein D,D-carboxypeptidase (murein5p5p) (periplasm) (EC 3.4.16.4), encoded by BSM4216_RS09885 [WP_048623610_1].
- H2O + Two linked disacharide pentapeptide and tetrapeptide murein units (uncrosslinked, middle of chain) → D-Alanine + Two linked disacharide tetrapeptide murein units (uncrosslinked, middle of chain) in the extracellular space. Murein D,D-carboxypeptidase (murein5p4p) (periplasm) (EC 3.4.16.4), encoded by BSM4216_RS09885 [WP_048623610_1].
- Two linked disacharide pentapeptide murein units (uncrosslinked, middle of chain) + Undecaprenyl-diphospho-N-acetylmuramoyl-(N-acetylglucosamine)-L-ala-D-glu-meso-2,6-diaminopimeloyl-D-ala-D-ala → H+ + Three linked disacharide pentapeptide murein units (uncrosslinked, middle of chain) + Undecaprenyl diphosphate in the extracellular space. Murein polymerizing transglycosylase 2 (three linked units), encoded by BSM4216_RS09420 [WP_048623543_1].
- Three linked disacharide pentapeptide murein units (uncrosslinked, middle of chain) → 2 D-Alanine + Three disacharide linked murein units (pentapeptide crosslinked tetrapeptide (A2pm->D-ala) tetrapeptide corsslinked tetrapeptide (A2pm->D-ala)) (middle of chain) in the extracellular space. Murein crosslinking transpeptidase 1A:(A2pm->D-ala) (periplasm), encoded by BSM4216_RS09420 [WP_048623543_1].
- H2O + Three disacharide linked murein units (pentapeptide crosslinked tetrapeptide (A2pm->D-ala) tetrapeptide corsslinked tetrapeptide (A2pm->D-ala)) (middle of chain) → D-Alanine + Three disacharide linked murein units (tetrapeptide crosslinked tetrapeptide (A2pm->D-ala) & tetrapeptide corsslinked tetrapeptide (A2pm->D-ala)) (middle of chain) in the extracellular space. Murein D,D-carboxypeptidase (murein5px4px4p) (periplasm) (EC 3.4.16.4), encoded by BSM4216_RS09885 [WP_048623610_1].
- H2O + Undecaprenyl diphosphate → H+ + Phosphate + Undecaprenyl phosphate in the cytosol. Undecaprenyl-diphosphatase, encoded by BSM4216_RS02315 [WP_048622591_1] or bacA [WP_048623022_1].

Genes: BSM4216_RS06840, BSM4216_RS07450, BSM4216_RS09080, BSM4216_RS14460, BSM4216_RS05830, eutC, BSM4216_RS09775, BSM4216_RS03105, BSM4216_RS06800, glmU, galU, glmS, racE, BSM4216_RS09420, BSM4216_RS09885, BSM4216_RS05855, mraY, glmM, BSM4216_RS06085, BSM4216_RS15115, murA, murG, BSM4216_RS13270, murD, murC, WP_082142344.1, BSM4216_RS02315, bacA, WP_048623454.1, BSM4216_RS14455